A KEGG organism pathway
Organism: Caulobacter sp. FWC26 (Prokaryotes > Bacteria > Alphaproteobacteria > Caulobacter)
Projected from a reference pathway through KEGG orthologs, so not all of it need apply to this organism.
Only part of this genome's gene assignments is listed here.

[Reaction sequence 1 (genes listed for only part of it)]
(1) GTP => 2,5-Diamino-6-(5-phospho-D-ribosylamino)pyrimidin-4(3H)-one. GTP + 4 H2O <=> Formate + 2,5-Diamino-6-(5-phospho-D-ribosylamino)pyrimidin-4(3H)-one + 2 Orthophosphate (R00425, EC 3.5.4.25). Catalysed by 3,4-dihydroxy 2-butanone 4-phosphate synthase / GTP cyclohydrolase II: CSW63_14665.
(2) 2,5-Diamino-6-(5-phospho-D-ribosylamino)pyrimidin-4(3H)-one => 5-Amino-6-(5'-phosphoribosylamino)uracil. 2,5-Diamino-6-(5-phospho-D-ribosylamino)pyrimidin-4(3H)-one + H2O <=> 5-Amino-6-(5'-phosphoribosylamino)uracil + Ammonia (R03459, EC 3.5.4.26). Catalysed by diaminohydroxyphosphoribosylaminopyrimidine deaminase / 5-amino-6-(5-phosphoribosylamino)uracil reductase: ribD (CSW63_14655).
(3) 5-Amino-6-(5'-phosphoribosylamino)uracil => 5-Amino-6-(5'-phospho-D-ribitylamino)uracil. 5-Amino-6-(5'-phospho-D-ribitylamino)uracil + NADP+ <=> 5-Amino-6-(5'-phosphoribosylamino)uracil + NADPH + H+ (R03458, EC 1.1.1.193). Catalysed by diaminohydroxyphosphoribosylaminopyrimidine deaminase / 5-amino-6-(5-phosphoribosylamino)uracil reductase: ribD.
(4) 5-Amino-6-(5'-phospho-D-ribitylamino)uracil => 5-Amino-6-(1-D-ribitylamino)uracil. Reaction R07280.
(5) New starting compound: D-Ribulose 5-phosphate => L-3,4-Dihydroxybutan-2-one 4-phosphate. D-Ribulose 5-phosphate <=> L-3,4-Dihydroxybutan-2-one 4-phosphate + Formate (R07281, EC 4.1.99.12). Catalysed by 3,4-dihydroxy 2-butanone 4-phosphate synthase / GTP cyclohydrolase II: CSW63_14665.
(6) 5-Amino-6-(1-D-ribitylamino)uracil + L-3,4-Dihydroxybutan-2-one 4-phosphate => 6,7-Dimethyl-8-(D-ribityl)lumazine. 5-Amino-6-(1-D-ribitylamino)uracil + L-3,4-Dihydroxybutan-2-one 4-phosphate <=> 6,7-Dimethyl-8-(D-ribityl)lumazine + 2 H2O + Orthophosphate (R04457, EC 2.5.1.78). Catalysed by 6,7-dimethyl-8-ribityllumazine synthase: CSW63_13965, CSW63_14670.
(7) 6,7-Dimethyl-8-(D-ribityl)lumazine => Riboflavin. 2 6,7-Dimethyl-8-(D-ribityl)lumazine <=> Riboflavin + 5-Amino-6-(1-D-ribitylamino)uracil (R00066, EC 2.5.1.9). Catalysed by riboflavin synthase: CSW63_14660.
(8) Riboflavin => FMN. ATP + Riboflavin <=> ADP + FMN (R00549, EC 2.7.1.26). Catalysed by riboflavin kinase / FMN adenylyltransferase: CSW63_19780.
(9) FMN => FAD. ATP + FMN <=> Diphosphate + FAD (R00161, EC 2.7.7.2). Catalysed by riboflavin kinase / FMN adenylyltransferase: CSW63_19780.

[Further reactions]
- FMN => Riboflavin. FMN + H2O <=> Riboflavin + Orthophosphate (R00548, EC 3.1.3.2). Catalysed by 4-phytase / acid phosphatase: CSW63_14990; acid phosphatase (class A): CSW63_20750; tartrate-resistant acid phosphatase type 5: CSW63_13625.
- Dimethylallyl phosphate + Reduced FMN => Prenylated FMNH2. Dimethylallyl phosphate + Reduced FMN <=> Prenylated FMNH2 + Orthophosphate (R11225, EC 2.5.1.129). Catalysed by flavin prenyltransferase: CSW63_20160.

Name of this pathway: Riboflavin metabolism - Caulobacter sp. FWC26
KEGG pathway cauf00740
Class: Metabolism > Metabolism of cofactors and vitamins
